One subsystem of scoGEM, a genome-scale metabolic model of Streptomyces coelicolor A3(2): 15 reactions and 12 genes.
The model file names no subsystems; reactions are grouped by the subsystem or pathway that their identifiers have in BiGG, VMH, KEGG or MetaCyc, so a group may be only a fragment of its pathway.

1. 2',3'-cyclic-nucleotide phosphodiesterase (AMP), EC 3.1.4.16
   2',3'-Cyclic AMP + H2O -> 3'-AMP + H+  (extracellular)
   Genes: SC7H2.29
   Rhea 27889; KEGG R03537; MetaNetX MNXR94722

2. 2',3'-cyclic-nucleotide phosphodiesterase (GMP), EC 3.1.4.16
   2',3'-Cyclic GMP + H2O -> 3'-GMP + H+  (extracellular)
   Genes: SC7H2.29
   Rhea 27861; KEGG R05135; MetaNetX MNXR94725, MNXR139335

3. Adenine phosphoribosyltransferase, EC 2.4.2.7
   5-Amino-4-imidazolecarboxyamide + 5-Phospho-alpha-D-ribose 1-diphosphate -> 5-Amino-1-(5-Phospho-D-ribosyl)imidazole-4-carboxamide + Diphosphate  (cytoplasm)
   Genes: SCO1514
   Rhea 31138; KEGG R04378; MetaNetX MNXR95483

4. APS:ATP adenylyltransferase, EC 2.7.7.53
   Adenosine 5'-phosphosulfate + ATP -> 5',5'''-diadenosinetetraphosphate + Sulfate  (cytoplasm)
   Genes: SCO1530
   KEGG R01618; MetaNetX MNXR95863

5. allantoicase, EC 3.5.3.4
   Allantoate + H2O <-> (-)-Ureidoglycolate + Urea  (cytoplasm)
   Genes: SCAH10.13
   Rhea 11019; KEGG R02422; MetaNetX MNXR95767

6. ureidoglycolate urea-lyase;ureidoglycolate lyase, EC 4.3.2.3
   (-)-Ureidoglycolate <-> Glyoxylate + Urea  (cytoplasm)
   Genes: SCO0346 or SCO2850
   Rhea 11304; KEGG R00776; MetaNetX MNXR106681

7. guanosine nucleosidase;guanosine deaminase, EC 3.2.2.1
   Guanosine + H2O -> Guanine + D-Ribose  (cytoplasm)
   Genes: SCH63.26
   Rhea 30774; KEGG R01677; MetaNetX MNXR100392

8. nucleoside-diphosphate kinase (ATP:IDP), EC 2.7.4.6
   ATP + IDP <-> ADP + ITP  (cytoplasm)
   Genes: ndk
   Rhea 30350; KEGG R00722; MetaNetX MNXR101941

9. 5'-nucleotidase (XMP), EC 3.1.3.5
   H2O + Xanthosine 5'-phosphate <-> Phosphate + Xanthosine  (extracellular)
   Genes: SCD84.19
   Rhea 28533; KEGG R02719; MetaNetX MNXR138658, MNXR102029

10. 5'-nucleotidase (IMP), EC 3.1.3.5
   H2O + IMP <-> Inosine + Phosphate  (extracellular)
   Genes: SCD84.19
   Rhea 27721; KEGG R01126; MetaNetX MNXR102030

11. 5'-nucleotidase (dAMP), EC 3.1.3.5
   dAMP + H2O -> Deoxyadenosine + Phosphate  (extracellular)
   Genes: SCD84.19
   Rhea 29374; KEGG R02088; MetaNetX MNXR102036

12. 5'-nucleotidase (dGMP), EC 3.1.3.5
   dGMP + H2O -> Deoxyguanosine + Phosphate  (extracellular)
   Genes: SCD84.19
   Rhea 29382; KEGG R01968; MetaNetX MNXR102038

13. Ureidoglycine aminohydrolase, EC 3.5.3.9
   H2O + (S)-Ureidoglycine -> Ammonium + (-)-Ureidoglycolate  (cytoplasm)
   Rhea 25244; KEGG R05554; MetaNetX MNXR109676, MNXR105079

14. urate:oxygen oxidoreductase, EC 1.7.3.3
   5-Hydroxyisourate + Hydrogen peroxide -> H2O + O2 + Urate  (cytoplasm)
   Genes: SCO6211
   Rhea 21371; KEGG R02106; MetaNetX MNXR105144

15. allantoin transport in via proton symport
   Allantoin [extracellular] + H+ [extracellular] <-> Allantoin [cytoplasm] + H+ [cytoplasm]
   Genes: SC1A6.06 or SCBAC17A6.33c
   MetaNetX MNXR95770

Genes: SC7H2.29, SCO1514, SCO1530, SCAH10.13, SCH63.26, ndk, SCD84.19, SCO0346, SCO2850, SCO6211, SC1A6.06, SCBAC17A6.33c

Subsystem: Purine metabolism